Biosynthesis of siderophore group nonribosomal peptides in Mycobacterium tuberculosis UT205
Subsystem of Path2Models BMID000000142396, a genome-scale metabolic model of Mycobacterium tuberculosis UT205. It holds 2 reactions and 2 genes.
The model assigns no subsystems; reactions are grouped by the KEGG pathway of their KEGG reaction, so a group may be only a fragment of its pathway. Arrows are two-way because the pipeline did not curate directions.

reaction | equation | compartment | EC | gene rule | PMID
MNXR3070_i: chorismate hydroxymutase | chorismate(2-) <=> isochorismate(2-) | intracellular | 5.4.4.2, 5.4.99.6 | UDA_3215 or UDA_2386c | -
MNXR9228_i: isochorismate pyruvate-lyase (salicylate-forming) | pyruvate + salicylate <=> isochorismate(2-) | intracellular | 4.2.99.21 | UDA_2386c | -

Genes: UDA_3215, UDA_2386c